Model Exported from COBRA Toolbox (hongzhonglu/yeast_GEM_multi_omics_analysis): Glycolysis / gluconeogenesis
Organism: Saccharomyces cerevisiae S288C
29 reactions and 41 genes.

1. mitochondrial alcohol dehydrogenase
   acetaldehyde + H+ + NADH -> ethanol + NAD  (cytoplasm)
   Genes: ADH4 [YGL256W] or ADH3 [YMR083W]

2. D-fructose 1-phosphate D-glyceraldehyde-3-phosphate-lyase
   D-fructose 1-phosphate <-> D-glyceraldehyde + dihydroxyacetone phosphate  (cytoplasm)
   Genes: FBA1 [YKL060C]

3. fructose-bisphosphate aldolase
   D-fructose 1,6-bisphosphate <-> dihydroxyacetone phosphate + glyceraldehyde 3-phosphate  (cytoplasm)
   Genes: FBA1 [YKL060C]

4. sedoheptulose 1,7-bisphosphate D-glyceraldehyde-3-phosphate-lyase
   sedoheptulose 1,7-bisphosphate <-> D-erythrose 4-phosphate + dihydroxyacetone phosphate  (cytoplasm)
   Genes: FBA1 [YKL060C]

5. triose-phosphate isomerase
   dihydroxyacetone phosphate <-> glyceraldehyde 3-phosphate  (cytoplasm)
   Genes: TPI1 [YDR050C]

6. glyceraldehyde-3-phosphate dehydrogenase
   glyceraldehyde 3-phosphate + NAD + phosphate <-> 1,3-bisphospho-D-glycerate + H+ + NADH  (cytoplasm)
   Genes: TDH3 [YGR192C] or TDH1 [YJL052W] or TDH2 [YJR009C]

7. diphosphoglyceromutase
   1,3-bisphospho-D-glycerate <-> 2,3-bisphospho-D-glyceric acid + H+  (cytoplasm)
   Genes: GPM1 [YKL152C]

8. phosphoglycerate kinase
   1,3-bisphospho-D-glycerate + ADP <-> 3-phosphonato-D-glycerate(3-) + ATP  (cytoplasm)
   Genes: PGK1 [YCR012W]

9. phosphoglycerate mutase
   3-phosphonato-D-glycerate(3-) <-> 2-phospho-D-glyceric acid  (cytoplasm)
   Genes: YOR283W or GPM1 [YKL152C]

10. enolase
   2-phospho-D-glyceric acid <-> H2O + phosphoenolpyruvate  (cytoplasm)
   Genes: ERR2 [YPL281C] or ENO1 [YGR254W] or ENO2 [YHR174W] or ERR3 [YMR323W] or ERR1 [YOR393W]

11. pyruvate kinase
   ADP + H+ + phosphoenolpyruvate -> ATP + pyruvate  (cytoplasm)
   Genes: CDC19 [YAL038W] or PYK2 [YOR347C]

12. pyruvate decarboxylase
   H+ + pyruvate -> acetaldehyde + carbon dioxide  (cytoplasm)
   Genes: PDC6 [YGR087C] or PDC1 [YLR044C] or PDC5 [YLR134W]

13. aldehyde dehydrogenase (acetaldehyde, NADP)
   acetaldehyde + H2O + NADP(+) -> acetate + 2 H+ + NADPH  (cytoplasm)
   Genes: ALD6 [YPL061W]

14. pyruvate decarboxylase (acetoin-forming)
   acetaldehyde + H+ + pyruvate -> (R)-acetoin + carbon dioxide  (cytoplasm)
   Genes: PDC6 [YGR087C] or PDC1 [YLR044C] or PDC5 [YLR134W]

15. alcohol dehydrogenase, (acetaldehyde to ethanol)
   acetaldehyde + H+ + NADH -> ethanol + NAD  (cytoplasm)
   Genes: ADH5 [YBR145W] or ADH1 [YOL086C]

16. acetaldehyde dehydrogenase
   acetaldehyde + H2O + NAD -> acetate + 2 H+ + NADH  (cytoplasm)
   Genes: HFD1 [YMR110C] or ALD2 [YMR170C] or ALD5 [YER073W] or ALD4 [YOR374W]
   Note: MetaNetX ID curated (PR #220) | KEGG ID curated (PR #220) | model.S(601,851) curated (PR #222)

17. hexokinase (D-fructose:ATP)
   ATP + D-fructose -> ADP + D-fructose 6-phosphate + H+  (cytoplasm)
   Genes: NGK1 [YLR446W] or HXK1 [YFR053C] or HXK2 [YGL253W]

18. glucose-6-phosphate isomerase
   D-glucose 6-phosphate <-> D-fructose 6-phosphate  (cytoplasm)
   Genes: PGI1 [YBR196C]
   Note: alternative MetaNetX ID MNXR130328 (PR #220)

19. phosphofructokinase
   ATP + D-fructose 6-phosphate -> ADP + D-fructose 1,6-bisphosphate + H+  (cytoplasm)
   Genes: PFK1 [YGR240C] and PFK2 [YMR205C]

20. hexokinase (D-glucose:ATP)
   ATP + D-glucose -> ADP + D-glucose 6-phosphate + H+  (cytoplasm)
   Genes: NGK1 [YLR446W] or GLK1 [YCL040W] or HXK1 [YFR053C] or HXK2 [YGL253W] or EMI2 [YDR516C]

21. hexokinase (D-mannose:ATP)
   ATP + D-mannose -> ADP + D-mannose 6-phosphate + H+  (cytoplasm)
   Genes: NGK1 [YLR446W] or HXK1 [YFR053C] or HXK2 [YGL253W]

22. pyruvate dehydrogenase
   coenzyme A + NAD + pyruvate -> acetyl-CoA + carbon dioxide + NADH  (cytoplasm)
   Genes: PDB1 [YBR221C] and PDA1 [YER178W] and LPD1 [YFL018C] and PDX1 [YGR193C] and LAT1 [YNL071W]

23. ATP:D-fructose 6-phosphotransferase
   ATP + D-fructose -> ADP + H+ + beta-D-Fructose 6-phosphate  (cytoplasm)
   Genes: NGK1 [YLR446W]
   Note: added after new annotation (PR #142)

24. ATP:beta-D-glucose 6-phosphotransferase
   ATP + beta-D-Glucose -> ADP + H+ + beta-D-Glucose 6-phosphate  (cytoplasm)
   Genes: NGK1 [YLR446W]
   Note: added after new annotation (PR #142)

25. ATP:alpha-D-glucose 6-phosphotransferase
   ATP + alpha-D-Glucose -> ADP + H+ + alpha-D-Glucose 6-phosphate  (cytoplasm)
   Genes: NGK1 [YLR446W]
   Note: added after new annotation (PR #142)

26. ATP:D-glucosamine 6-phosphotransferase
   ATP + D-Glucosamine -> ADP + alpha-D-glucosamine 6-phosphate + H+  (cytoplasm)
   Genes: NGK1 [YLR446W]
   Note: added after new annotation (PR #142)

27. ATP:D-fructose 6-phosphotransferase
   ATP + beta-D-Fructose -> ADP + H+ + beta-D-Fructose 6-phosphate  (cytoplasm)
   Genes: NGK1 [YLR446W]
   Note: added after new annotation (PR #142)

28. phosphofructokinase (s7p)
   ATP + sedoheptulose 7-phosphate -> ADP + H+ + sedoheptulose 1,7-bisphosphate  (cytoplasm)
   Genes: PFK1 [YGR240C] and PFK2 [YMR205C]

29. sedoheptulose bisphosphatase
   H2O + sedoheptulose 1,7-bisphosphate -> phosphate + sedoheptulose 7-phosphate  (cytoplasm)
   Genes: SHB17 [YKR043C]
   Note: model.S(610,855) curated (PR #222)

Genes: ADH4, ADH3, ALD6, FBA1, GPM1, ERR2, ENO1, ENO2, ERR3, ERR1, PGI1, TDH3, TDH1, TDH2, NGK1, HXK1, HXK2, GLK1, EMI2, PFK1, PFK2, PGK1, YOR283W, PDC6, PDC1, PDC5, PDB1, PDA1, LPD1, PDX1, LAT1, CDC19, PYK2, TPI1, ADH5, ADH1, HFD1, ALD2, ALD5, ALD4, SHB17